One subsystem of model_aferrooxidans_tese (ruirnunes/MicrobialCommunity), a genome-scale metabolic model of an organism or community that the file does not name: 14 reactions and 12 genes.

- L-Glutamine + D-Fructose 6-phosphate <-> D-Glucosamine 6-phosphate + L-Glutamate in the cytoplasmic. L-Glutamine + D-Fructose 6-phosphate <=> L-Glutamate + D-Glucosamine 6-phosphate (EC 2.6.1.16), encoded by Afer_0432.
- alpha-D-Glucosamine 1-phosphate <-> D-Glucosamine 6-phosphate in the cytoplasmic. alpha-D-Glucosamine 1-phosphate <=> D-Glucosamine 6-phosphate (EC 5.4.2.10), encoded by Afer_0431.
- alpha-D-Glucose + ATP -> ADP + alpha-D-Glucose 6-phosphate in the cytoplasmic. ATP + alpha-D-Glucose => ADP + alpha-D-Glucose 6-phosphate (EC 2.7.1.2, 2.7.1.1), encoded by Afer_0497.
- alpha-D-Glucose 6-phosphate <-> beta-D-Fructose 6-phosphate in the cytoplasmic. alpha-D-Glucose 6-phosphate <=> beta-D-Fructose 6-phosphate (EC 5.3.1.9), encoded by Afer_1766 or Afer_1008.
- D-Mannose 6-phosphate <-> beta-D-Fructose 6-phosphate in the cytoplasmic. D-Mannose 6-phosphate <=> beta-D-Fructose 6-phosphate (EC 5.3.1.8), encoded by Afer_1766.
- D-Glucose 1-phosphate <-> alpha-D-Glucose 6-phosphate in the cytoplasmic. D-Glucose 1-phosphate <=> alpha-D-Glucose 6-phosphate (EC 5.4.2.2, 5.4.2.5), encoded by Afer_1768.
- GDP-6-deoxy-D-mannose + NAD+ <-> GDP-4-dehydro-6-deoxy-D-mannose + NADH + H+ in the cytoplasmic. GDP-6-deoxy-D-mannose + NAD+ <=> GDP-4-dehydro-6-deoxy-D-mannose + NADH + H+ (EC 1.1.1.281, 1.1.1.187), encoded by Afer_0745.
- NADP+ + GDP-6-deoxy-D-mannose <-> NADPH + GDP-4-dehydro-6-deoxy-D-mannose + H+ in the cytoplasmic. GDP-6-deoxy-D-mannose + NADP+ <=> GDP-4-dehydro-6-deoxy-D-mannose + NADPH + H+ (EC 1.1.1.281, 1.1.1.187), encoded by Afer_0745.
- alpha-D-Glucosamine 1-phosphate + Acetyl-CoA -> CoA + N-Acetyl-alpha-D-glucosamine 1-phosphate in the cytoplasmic. Acetyl-CoA + alpha-D-Glucosamine 1-phosphate => CoA + N-Acetyl-alpha-D-glucosamine 1-phosphate (EC 2.3.1.157), encoded by Afer_1564 or Afer_1599.
- UTP + N-Acetyl-alpha-D-glucosamine 1-phosphate <-> Diphosphate + UDP-N-acetyl-alpha-D-glucosamine in the cytoplasmic. UTP + N-Acetyl-alpha-D-glucosamine 1-phosphate <=> Diphosphate + UDP-N-acetyl-alpha-D-glucosamine (EC 2.7.7.23), encoded by Afer_1564 or Afer_1599.
- Phosphoenolpyruvate + UDP-N-acetyl-alpha-D-glucosamine -> Orthophosphate + UDP-N-acetyl-3-(1-carboxyvinyl)-D-glucosamine in the cytoplasmic. Phosphoenolpyruvate + UDP-N-acetyl-alpha-D-glucosamine => UDP-N-acetyl-3-(1-carboxyvinyl)-D-glucosamine + Orthophosphate (EC 2.5.1.7), encoded by Afer_1781.
- NADPH + UDP-N-acetyl-3-(1-carboxyvinyl)-D-glucosamine + H+ -> NADP+ + UDP-N-acetylmuramate in the cytoplasmic. UDP-N-acetyl-3-(1-carboxyvinyl)-D-glucosamine + NADPH + H+ => UDP-N-acetylmuramate + NADP+ (EC 1.3.1.98), encoded by Afer_1243.
- UDP-N-acetylmuramate + NAD+ -> NADH + UDP-N-acetyl-3-(1-carboxyvinyl)-D-glucosamine + H+ in the cytoplasmic. UDP-N-acetylmuramate + NAD+ => UDP-N-acetyl-3-(1-carboxyvinyl)-D-glucosamine + NADH + H+ (EC 1.3.1.98), encoded by Afer_1243.
- D-Glucose 1-phosphate + UTP <-> Diphosphate + UDP-glucose in the cytoplasmic. UTP + D-Glucose 1-phosphate <=> Diphosphate + UDP-glucose (EC 2.7.7.64, 2.7.7.9), encoded by Afer_0487.

Genes: Afer_0432, Afer_0497, Afer_0745, Afer_1564, Afer_1599, Afer_1766, Afer_1008, Afer_1781, Afer_0431, Afer_1243, Afer_1768, Afer_0487

Subsystem: Amino sugar and nucleotide sugar metabolism